Porphyrin metabolism - Xanthomonas sp. GW
KEGG pathway xag00860
Organism: Xanthomonas sp. GW (Prokaryotes > Bacteria > other Gammaproteobacteria > Xanthomonas)
Derived from the reference map by orthology, which does not show that the pathway is active here.
Class: Metabolism > Metabolism of cofactors and vitamins

[Heme biosynthesis, plants and bacteria, glutamate => heme (module M00121, complete in this genome)]
1) L-Glutamate => L-Glutamyl-tRNA(Glu). tRNA(Glu) + L-Glutamate + ATP <=> L-Glutamyl-tRNA(Glu) + Diphosphate + AMP (R05578, EC 6.1.1.17). Catalysed by glutamyl-tRNA synthetase: HEP73_01486.
2) L-Glutamyl-tRNA(Glu) => (S)-4-Amino-5-oxopentanoate. L-Glutamyl-tRNA(Glu) + NADPH + H+ <=> (S)-4-Amino-5-oxopentanoate + tRNA(Glu) + NADP+ (R04109, EC 1.2.1.70). Catalysed by glutamyl-tRNA reductase: HEP73_03415.
3) (S)-4-Amino-5-oxopentanoate => 5-Aminolevulinate. 5-Aminolevulinate <=> (S)-4-Amino-5-oxopentanoate (R02272, EC 5.4.3.8). Catalysed by glutamate-1-semialdehyde 2,1-aminomutase: HEP73_00941.
4) 5-Aminolevulinate => Porphobilinogen. 2 5-Aminolevulinate <=> Porphobilinogen + 2 H2O (R00036, EC 4.2.1.24). Catalysed by porphobilinogen synthase: HEP73_00372.
5) Porphobilinogen => Hydroxymethylbilane. 4 Porphobilinogen + H2O <=> Hydroxymethylbilane + 4 Ammonia (R00084, EC 2.5.1.61). Catalysed by hydroxymethylbilane synthase: HEP73_00721.
6) Hydroxymethylbilane => Uroporphyrinogen III. Hydroxymethylbilane <=> Uroporphyrinogen III + H2O (R03165, EC 4.2.1.75). Catalysed by uroporphyrinogen-III synthase: HEP73_00256.
7) Uroporphyrinogen III => Coproporphyrinogen III. Uroporphyrinogen III <=> Coproporphyrinogen III + 4 CO2 (R03197, EC 4.1.1.37). Catalysed by uroporphyrinogen decarboxylase: HEP73_01320.
8) Coproporphyrinogen III => Protoporphyrinogen IX. Coproporphyrinogen III + Oxygen <=> Protoporphyrinogen IX + 2 CO2 + 2 H2O (R03220, EC 1.3.3.3). Catalysed by coproporphyrinogen III oxidase: HEP73_04228. Alternatively: Coproporphyrinogen III + 2 S-Adenosyl-L-methionine <=> Protoporphyrinogen IX + 2 CO2 + 2 L-Methionine + 2 5'-Deoxyadenosine (R06895, EC 1.3.98.3). Catalysed by oxygen-independent coproporphyrinogen III oxidase: HEP73_02585.
9) Protoporphyrinogen IX => Protoporphyrin. Protoporphyrinogen IX + 3 Acceptor <=> Protoporphyrin + 3 Reduced acceptor (R12605, EC 1.3.99.-). Catalysed by protoporphyrinogen IX oxidase: HEP73_01558.
10) Protoporphyrin => Heme. Protoporphyrin + Fe2+ <=> Heme + 2 H+ (R00310, EC 4.98.1.1). Catalysed by protoporphyrin/coproporphyrin ferrochelatase: HEP73_04384.

[Siroheme biosynthesis, glutamyl-tRNA => siroheme (module M00846, complete in this genome)]
1) L-Glutamyl-tRNA(Glu) => (S)-4-Amino-5-oxopentanoate. Reaction R04109 (HEP73_03415), as in step 2 of module M00121.
2) (S)-4-Amino-5-oxopentanoate => 5-Aminolevulinate. Reaction R02272 (HEP73_00941), as in step 3 of module M00121.
3) 5-Aminolevulinate => Porphobilinogen. Reaction R00036 (HEP73_00372), as in step 4 of module M00121.
4) Porphobilinogen => Hydroxymethylbilane. Reaction R00084 (HEP73_00721), as in step 5 of module M00121.
5) Hydroxymethylbilane => Uroporphyrinogen III. Reaction R03165 (HEP73_00256), as in step 6 of module M00121.
6) Uroporphyrinogen III => Precorrin 2. 2 S-Adenosyl-L-methionine + Uroporphyrinogen III <=> 2 S-Adenosyl-L-homocysteine + Precorrin 2 (R03194, EC 2.1.1.107). Catalysed by uroporphyrin-III C-methyltransferase / precorrin-2 dehydrogenase / sirohydrochlorin ferrochelatase: HEP73_01040; uroporphyrin-III C-methyltransferase: HEP73_00705; uroporphyrin-III C-methyltransferase: HEP73_00255.
7) Precorrin 2 => Sirohydrochlorin. Precorrin 2 + NAD+ <=> Sirohydrochlorin + NADH + H+ (R03947, EC 1.3.1.76). Catalysed by uroporphyrin-III C-methyltransferase / precorrin-2 dehydrogenase / sirohydrochlorin ferrochelatase: HEP73_01040; precorrin-2 dehydrogenase: HEP73_00693.
8) Sirohydrochlorin => Siroheme. Siroheme + 2 H+ <=> Fe2+ + Sirohydrochlorin (R02864, EC 4.99.1.4). Catalysed by uroporphyrin-III C-methyltransferase / precorrin-2 dehydrogenase / sirohydrochlorin ferrochelatase: HEP73_01040.

[Further reactions]
Cob(II)yrinate a,c diamide => Adenosyl cobyrinate a,c diamide. 2 ATP + 2 Cob(II)yrinate a,c diamide + [Reduced NADPH---hemoprotein reductase] <=> 2 Triphosphate + 2 Adenosyl cobyrinate a,c diamide + [Oxidized NADPH---hemoprotein reductase] (R12184, EC 2.5.1.17). Catalysed by cob(I)alamin adenosyltransferase: HEP73_03480.
Coproporphyrin III => Fe-coproporphyrin III. Fe-coproporphyrin III + 2 H+ <=> Coproporphyrin III + Fe2+ (R11329, EC 4.99.1.9). Catalysed by protoporphyrin/coproporphyrin ferrochelatase: HEP73_04384.
Cob(I)yrinate a,c diamide => Adenosyl cobyrinate a,c diamide. Cob(I)yrinate a,c diamide + ATP <=> Adenosyl cobyrinate a,c diamide + Triphosphate (R05220, EC 2.5.1.17). Catalysed by cob(I)alamin adenosyltransferase: HEP73_03480.
Uroporphyrinogen I => Coproporphyrinogen I. Uroporphyrinogen I <=> Coproporphyrinogen I + 4 CO2 (R04972, EC 4.1.1.37). Catalysed by uroporphyrinogen decarboxylase: HEP73_01320.
Fe2+ => Fe3+. Oxygen + 4 Fe2+ + 4 H+ <=> 4 Fe3+ + 2 H2O (R00078, EC 1.16.3.1). Catalysed by bacterioferritin: HEP73_01591, HEP73_03201, HEP73_03957.
Heme => Heme O. Heme + H2O + trans,trans-Farnesyl diphosphate <=> Heme O + Diphosphate (R07411, EC 2.5.1.141). Catalysed by heme o synthase: HEP73_00510.
Cob(I)alamin => Cobamide coenzyme. ATP + Cob(I)alamin <=> Triphosphate + Cobamide coenzyme (R01492, EC 2.5.1.17). Catalysed by cob(I)alamin adenosyltransferase: HEP73_03480.
Cobinamide => Adenosyl cobinamide. ATP + Cobinamide <=> Triphosphate + Adenosyl cobinamide (R07268, EC 2.5.1.17). Catalysed by cob(I)alamin adenosyltransferase: HEP73_03480.

[Other genes on the map]
HEP73_00509: heme

[Modules complete in this genome]
Heme biosynthesis, plants and bacteria, glutamate => heme (M00121)
Siroheme biosynthesis, glutamyl-tRNA => siroheme (M00846)
